MEint2297 (celawson87/reverseEcology): Phenylalanine, tyrosine and tryptophan biosynthesis
Organism: an organism or community that the file does not name
16 reactions and 22 genes.
The model file names no subsystems; reactions are grouped by the subsystem or pathway that their identifiers have in BiGG, VMH, KEGG or MetaCyc, so a group may be only a fragment of its pathway.

1. Phosphoenolpyruvate:D-erythrose-4-phosphate, EC 2.5.1.54, 4.1.2.15
   H2O + Phosphoenolpyruvate + D-Erythrose4-phosphate → H+ + Phosphate + DAHP  (cytosol)
   Genes: unknown genes and MEint2297_CDS_1676

2. 2-Dehydro-3-deoxy-D-arabino-heptonate 7-phosphate phosphate-lyase, EC 4.2.3.4
   DAHP → H+ + 5-Dehydroquinate + Phosphate  (cytosol)
   Genes: MEint2297_CDS_2540 or MEint2297_CDS_1397

3. 3-Dehydroquinate hydro-lyase, EC 4.2.1.10
   5-Dehydroquinate → 3-Dehydroshikimate + H2O  (cytosol)
   Genes: MEint2297_CDS_1396 or MEint2297_CDS_2539

4. Shikimate:NADP+ 5-oxidoreductase, EC 1.1.1.25, 1.1.1.282
   Shikimate + NADP ⇌ H+ + NADPH + 3-Dehydroshikimate  (cytosol)
   Genes: MEint2297_CDS_2543 or MEint2297_CDS_2399 or MEint2297_CDS_1400

5. L-arogenate:NAD+ oxidoreductase, EC 1.3.1.43, 1.3.1.79
   NAD + Pretyrosine → CO2 + NADH + L-Tyrosine  (cytosol)
   Genes: MEint2297_CDS_1427

6. 1-(2-Carboxyphenylamino)-1-deoxy-D-ribulose-5-phosphate, EC 4.1.1.48
   H+ + 1-(2-carboxyphenylamino)-1-deoxyribulose 5-phosphate → Indoleglycerol phosphate + H2O + CO2  (cytosol)
   Genes: MEint2297_CDS_1848

7. (1S,2R)-1-C-(indol-3-yl)glycerol 3-phosphate, EC 4.1.2.8, 4.2.1.20
   Indoleglycerol phosphate ⇌ Glyceraldehyde3-phosphate + indol  (cytosol)
   Genes: MEint2297_CDS_1850 and MEint2297_CDS_1849

8. L-Serine hydro-lyase (adding indoleglycerol-phosphate), EC 4.2.1.122, 4.2.1.20
   indol + L-Serine → L-Tryptophan + H2O  (cytosol)
   Genes: MEint2297_CDS_1850 and MEint2297_CDS_1849

9. Prephenate hydro-lyase (decarboxylating), EC 4.2.1.51, 4.2.1.91
   H+ + Prephenate → CO2 + Phenylpyruvate + H2O  (cytosol)
   Genes: MEint2297_CDS_2741

10. L-arogenate:NAD+ oxidoreductase, EC 1.3.1.78, 1.3.1.79
   Pretyrosine + NADP → CO2 + NADPH + L-Tyrosine  (cytosol)
   Genes: MEint2297_CDS_1427

11. ATP:shikimate 3-phosphotransferase, EC 2.7.1.71
   ATP + Shikimate ⇌ ADP + 3-phosphoshikimate  (cytosol)
   Genes: MEint2297_CDS_1398 or MEint2297_CDS_2541

12. Phosphoenolpyruvate:3-phosphoshikimate, EC 2.5.1.19
   Phosphoenolpyruvate + 3-phosphoshikimate ⇌ 5-O--1-Carboxyvinyl-3-phosphoshikimate + H+ + Phosphate  (cytosol)
   Genes: MEint2297_CDS_2066 or MEint2297_CDS_2630

13. 5-O-(1-Carboxyvinyl)-3-phosphoshikimate phosphate-lyase, EC 4.2.3.5
   5-O--1-Carboxyvinyl-3-phosphoshikimate → Chorismate + Phosphate + H+  (cytosol)
   Genes: MEint2297_CDS_1399 or MEint2297_CDS_2542

14. Chorismate pyruvate-lyase (amino-accepting), EC 4.1.3.27
   NH3 + Chorismate → H+ + H2O + Pyruvate + Anthranilate  (cytosol)
   Genes: MEint2297_CDS_2737 and MEint2297_CDS_1846

15. N-(5-Phospho-D-ribosyl)anthranilate:pyrophosphate, EC 2.4.2.18
   PRPP + Anthranilate → N-5-phosphoribosyl-anthranilate + PPi  (cytosol)
   Genes: MEint2297_CDS_2569

16. Chorismate pyruvate-lyase (amino-accepting), EC 4.1.3.27
   Chorismate + L-Glutamine → H+ + L-Glutamate + Pyruvate + Anthranilate  (cytosol)
   Genes: MEint2297_CDS_2737 and MEint2297_CDS_1846